beta-D-glucuronide and D-glucuronate degradation in an organism or community that the file does not name
Subsystem of C_acetobutylicum (DriesClose/Validation-PaRMMoSaHN), a genome-scale metabolic model of an organism or community that the file does not name. It holds 4 reactions and 1 gene.

- Glucuronate ⇌ D-Fructuronate in the cytosol. D-glucuronate aldose-ketose-isomerase (EC 5.3.1.12), encoded by BCPNCO_03710. KEGG R01482; MetaNetX MNXR100468.
- beta-D-Glucuronic acid ⇌ D-Fructuronate in the cytosol. D-glucuronate aldose-ketose-isomerase (EC 5.3.1.12), encoded by BCPNCO_03710.
- D-Galacturonate ⇌ D-Tagaturonate in the cytosol. D-Galacturonate aldose-ketose-isomerase (EC 5.3.1.12), encoded by BCPNCO_03710. KEGG R01983; MetaNetX MNXR100469.
- galacturonate ⇌ D-Tagaturonate in the cytosol. D-Galacturonate aldose-ketose-isomerase (EC 5.3.1.12), encoded by BCPNCO_03710.